Thiamine metabolism in Robiginitalea biformata HTCC2501
Subsystem of KBase model GCF_000024125.1, a genome-scale metabolic model of Robiginitalea biformata HTCC2501. It holds 4 reactions and 2 genes.
The model file names no subsystems; reactions are grouped by the subsystem or pathway that their identifiers have in BiGG, VMH, KEGG or MetaCyc, so a group may be only a fragment of its pathway.

reaction | equation | compartment | EC | gene rule | PMID
1-Deoxy-D-xylulose-5-phosphate pyruvate-lyase (carboxylating) | Pyruvate + H+ + Glyceraldehyde3-phosphate → CO2 + 1-deoxy-D-xylulose5-phosphate | cytosol | 2.2.1.7 | RB2501_RS02310 | -
ATP:4-amino-2-methyl-5-phosphomethylpyrimidine phosphotransferase | ATP + H+ + 4-Amino-5-phosphomethyl-2-methylpyrimidine → ADP + 4-Amino-2-methyl-5-diphosphomethylpyrimidine | cytosol | 2.7.4.7 | - | -
2-methyl-4-amino-5-hydroxymethylpyrimidine-diphosphate:4-methyl-5-(2-phosphoethyl)-thiazole 2-methyl-4-aminopyridine-5-methenyltransferase | 4-Methyl-5--2-phosphoethyl-thiazole + 4-Amino-2-methyl-5-diphosphomethylpyrimidine → PPi + Thiamine phosphate | cytosol | 2.5.1.3 | - | -
ATP:thiamin-phosphate phosphotransferase | ATP + H+ + Thiamine phosphate ⇌ ADP + TPP | cytosol | 2.7.4.16 | RB2501_RS02560 | -